One subsystem of Model Exported from COBRA Toolbox (emilpaulitz/PCM), a genome-scale metabolic model of an organism or community that the file does not name: 20 reactions and 8 genes.

reaction | equation | compartment | EC | gene rule | PMID
L-alanine:tRNA(Ala) ligase (AMP-forming) | Adenosine 5-triphosphate + L-Alanine + tRNA(Ala) => Diphosphate, Pyrophosphate + Adenosine 5-monophosphate + L-Alanyl-tRNA | chloroplast | 6.1.1.7 | - | -
L-Cysteine:tRNA(Cys) ligase (AMP-forming) | Adenosine 5-triphosphate + Cysteine + tRNA(Cys) <=> Diphosphate, Pyrophosphate + Adenosine 5-monophosphate + L-Cysteinyl-tRNA(Cys) | chloroplast | 6.1.1.16 | - | -
L-Methionine:tRNAMet ligase (AMP-forming) | Adenosine 5-triphosphate + L-Methionine + tRNA(Met) <=> Diphosphate, Pyrophosphate + Adenosine 5-monophosphate + L-Methionyl-tRNA | chloroplast | 6.1.1.10 | T459_15467 | -
L-Isoleucine:tRNA(Ile) ligase (AMP-forming) | Adenosine 5-triphosphate + L-Isoleucine + tRNA(Ile) <=> Diphosphate, Pyrophosphate + Adenosine 5-monophosphate + L-Isoleucyl-tRNA(Ile) | chloroplast | 6.1.1.5 | - | -
L-Valine:tRNAVal ligase (AMP-forming) | Adenosine 5-triphosphate + L-Valine + tRNA(Val) <=> Diphosphate, Pyrophosphate + Adenosine 5-monophosphate + L-Valyl-tRNA(Val) | chloroplast | 6.1.1.9 | T459_08525 | -
L-Tryptophan -tRNA(Trp) ligase (AMP-forming) | Adenosine 5-triphosphate + L-Tryptophan + tRNA(Trp) <=> Diphosphate, Pyrophosphate + Adenosine 5-monophosphate + L-Tryptophanyl-tRNA(Trp) | chloroplast | 6.1.1.2 | - | -
L-glutamine:tRNA(Gln) ligase (AMP-forming) | Adenosine 5-triphosphate + Glutamine + tRNA(Gln) <=> Diphosphate, Pyrophosphate + Adenosine 5-monophosphate + Glutaminyl-tRNA | chloroplast | 6.1.1.18 | - | -
L-histidine:tRNA(His) ligase (AMP-forming) | Adenosine 5-triphosphate + L-Histidine + tRNA(His) <=> Diphosphate, Pyrophosphate + Adenosine 5-monophosphate + L-Histidyl-tRNA(His) | chloroplast | 6.1.1.21 | - | -
L-leucine:tRNA(Leu) ligase (AMP-forming) | Adenosine 5-triphosphate + L-Leucine + tRNA(Leu) <=> Diphosphate, Pyrophosphate + Adenosine 5-monophosphate + L-Leucyl-tRNA | chloroplast | 6.1.1.4 | - | -
L-phenylalanine:tRNA(Ala) ligase (AMP-forming) | Adenosine 5-triphosphate + Phenylalanine + tRNA(Phe) <=> Diphosphate, Pyrophosphate + Adenosine 5-monophosphate + L-Phenylalanyl-tRNA(Phe) | chloroplast | 6.1.1.20 | - | -
L-threonine:tRNA(Thr) ligase (AMP-forming) | Adenosine 5-triphosphate + L-Threonine + tRNA(Thr) <=> Diphosphate, Pyrophosphate + Adenosine 5-monophosphate + L-Threonyl-tRNA(Thr) | chloroplast | 6.1.1.3 | - | -
Glu-tRNA(Gln):L-glutamine amido-ligase (ADP-forming) | Adenosine 5-diphosphate + Orthophosphate + Glutamate + 2 H+, proton + Glutaminyl-tRNA => H2O, water + Adenosine 5-triphosphate + Glutamine + L-Glutamyl-tRNA(Gln) | chloroplast | 6.3.5.7 | lcl_AYRZ02000010.1_prot_PHT69699.1_201 | -
L-arginine:tRNA(Arg) ligase (AMP-forming) | Adenosine 5-triphosphate + L-Arginine + tRNA(Arg) => Diphosphate, Pyrophosphate + Adenosine 5-monophosphate + L-Arginyl-tRNA(Arg) | chloroplast | 6.1.1.19 | T459_24300 | -
glycine:tRNA(Gly) ligase (AMP-forming) | Adenosine 5-triphosphate + Glycine + tRNA(Gly) => Diphosphate, Pyrophosphate + Adenosine 5-monophosphate + Glycyl-tRNA(Gly) | chloroplast | 6.1.1.14 | - | -
L-serine:tRNA(Ser) ligase (AMP-forming) | Adenosine 5-triphosphate + Serine + tRNA(Ser) => Diphosphate, Pyrophosphate + Adenosine 5-monophosphate + L-Seryl-tRNA(Ser) | chloroplast | 6.1.1.11 | - | -
L-lysine:tRNALys ligase (AMP-forming) | Adenosine 5-triphosphate + Lysine + tRNA(Lys) => Diphosphate, Pyrophosphate + Adenosine 5-monophosphate + L-Lysyl-tRNA | chloroplast | 6.1.1.6 | T459_21258 or lcl_AYRZ02000008.1_prot_PHT73981.1_163 | -
L-asparagine:tRNA(Asn) ligase (AMP-forming) | Adenosine 5-triphosphate + L-Asparagine + tRNA(Asn) => Diphosphate, Pyrophosphate + Adenosine 5-monophosphate + L-Asparaginyl-tRNA(Asn) | chloroplast | 6.1.1.22 | T459_09963 | -
L-aspartate:tRNA(Asp) ligase (AMP-forming) | Adenosine 5-triphosphate + Aspartate + tRNA(Asp) => Diphosphate, Pyrophosphate + Adenosine 5-monophosphate + L-Aspartyl-tRNA(Asp) | chloroplast | 6.1.1.12, 6.1.1.23 | - | -
L-tyrosine:tRNA(Tyr) ligase (AMP-forming) | Adenosine 5-triphosphate + L-Tyrosine + tRNA(Tyr) => Diphosphate, Pyrophosphate + Adenosine 5-monophosphate + L-Tyrosyl-tRNA(Tyr) | chloroplast | 6.1.1.1 | T459_19561 | -
L-proline:tRNA(Pro) ligase (AMP-forming) | Adenosine 5-triphosphate + L-Proline + tRNA(Pro) => Diphosphate, Pyrophosphate + Adenosine 5-monophosphate + L-Prolyl-tRNA(Pro) | chloroplast | 6.1.1.15 | - | -

Subsystem: Aminoacyl-tRNA biosynthesis